One subsystem of iGC535_Phenol (abzuniga22/gem3), a genome-scale metabolic model of Nitrosomonas europaea: 9 reactions and 11 genes.

1. ATP phosphoribosyltransferase, EC 2.4.2.17
   ATP + 5-Phospho-alpha-D-ribose 1-diphosphate -> Diphosphate + 1-(5-Phosphoribosyl)-ATP  (cytosol)
   Genes: (ALW85_RS04555) and (ALW85_RS06675)

2. Phosphoribosyl-ATP pyrophosphatase, EC 3.6.1.31
   H2O + 1-(5-Phosphoribosyl)-ATP -> H+ + Diphosphate + 1-(5-Phosphoribosyl)-AMP  (cytosol)
   Genes: ALW85_RS03360

3. Phosphoribosyl-AMP cyclohydrolase, EC 3.5.4.19
   H2O + 1-(5-Phosphoribosyl)-AMP -> 1-(5-Phosphoribosyl)-5-[(5-phosphoribosylamino)methylideneamino]imidazole-4-carboxamide  (cytosol)
   Genes: ALW85_RS03365

4. 1-(5-phosphoribosyl)-5-[(5-phosphoribosylamino)methylideneamino)imidazole-4-carboxamide isomerase, EC 5.3.1.16
   1-(5-Phosphoribosyl)-5-[(5-phosphoribosylamino)methylideneamino]imidazole-4-carboxamide <-> 5-[(5-phospho-1-deoxyribulos-1-ylamino)methylideneamino]-1-(5-phosphoribosyl)imidazole-4-carboxamide  (cytosol)
   Genes: ALW85_RS03375

5. Imidazole-glycerol-3-phosphate synthase, EC 2.4.2.-, 4.1.3.-, 4.3.2.
   L-Glutamine + 5-[(5-phospho-1-deoxyribulos-1-ylamino)methylideneamino]-1-(5-phosphoribosyl)imidazole-4-carboxamide -> 5-Amino-1-(5-Phospho-D-ribosyl)imidazole-4-carboxamide + D-erythro-1-(Imidazol-4-yl)glycerol 3-phosphate + L-Glutamate + H+  (cytosol)
   Genes: ALW85_RS03370 and ALW85_RS03380

6. Imidazoleglycerol-phosphate dehydratase, EC 4.2.1.19
   D-erythro-1-(Imidazol-4-yl)glycerol 3-phosphate -> H2O + 3-(Imidazol-4-yl)-2-oxopropyl phosphate  (cytosol)
   Genes: ALW85_RS03385

7. Histidinol-phosphate transaminase, EC 2.6.1.9
   L-Glutamate + 3-(Imidazol-4-yl)-2-oxopropyl phosphate -> 2-Oxoglutarate + L-Histidinol phosphate  (cytosol)
   Genes: ALW85_RS03390

8. Histidinol-phosphatase, EC 3.1.3.15
   H2O + L-Histidinol phosphate -> L-Histidinol + Phosphate  (cytosol)
   Genes: ALW85_RS06150

9. Histidinol dehydrogenase, EC 1.1.1.23
   H2O + L-Histidinol + 2 NAD+ -> 3 H+ + L-Histidine + 2 NADH  (cytosol)
   Genes: ALW85_RS04560

Subsystem: Histidine metabolism